Gut microbiome atlas model msp_0198: Reactions with no subsystem (part 3 of 3)
Organism: Coprobacter secundus == Gabonia massiliensis (metagenomic species pangenome msp_0198)
582 reactions.

387. S-Adenosyl-L-methionine:unsaturated-phospholipid methyltransferase (rxn06373), EC 2.1.1.79
   S-Adenosyl-L-methionine + Phospholipid olefinic fatty acid => S-Adenosyl-homocysteine + H+ + Phospholipid cyclopropane fatty acid  (cytosol)

388. rxn06394, EC 3.2.1.18
   H2O + GM3 => Neu5Ac + LacCer  (cytosol)

389. Diphthine:ammonia ligase (ADP-forming) (rxn06425), EC 6.3.2.22
   ATP + NH3 + Diphthine => ADP + Phosphate + H+ + Diphthamide  (cytosol)

390. 5,10-Methylenetetrahydrofolate:tRNA-UpsiC (rxn06459), EC 2.1.1.74
   5-10-Methylenetetrahydrofolate + FADH2 + tRNA UpsiC => FAD + Tetrahydrofolate + tRNA TpsiC  (cytosol)

391. tRNA-guanine:queuine tRNA-ribosyltransferase (rxn06485), EC 2.4.2.29
   Base Q + tRNA guanine => H+ + Guanine + tRNA queuine  (cytosol)

392. Monoamide of a dicarboxylic acid amidohydrolase (rxn06489), EC 3.5.1.3
   H2O + Monoamide of a dicarboxylic acid => NH3 + Dicarboxylate  (cytosol)

393. Peptidylamidoglycolate peptidylamide-lyase (rxn06514), EC 4.3.2.5
   Peptidylamidoglycolate <=> Glyoxalate + Peptidyl amide  (cytosol)

394. Monocarboxylic acid amide amidohydrolase (rxn06522), EC 3.5.1.4
   H2O + Monocarboxylic acid amide => NH3 + Carboxylic acid  (cytosol)

395. NADH:protein-disulfide oxidoreductase (rxn06525), EC 1.8.1.8
   NAD + Protein dithiol => NADH + H+ + Protein disulfide  (cytosol)

396. NADPH:protein-disulfide oxidoreductase (rxn06526), EC 1.8.1.8
   NADP + Protein dithiol <=> NADPH + H+ + Protein disulfide  (cytosol)

397. UDPglucose:poly(glycerol-phosphate) alpha-D-glucosyltransferase (rxn06565), EC 2.4.1.52
   UDP-glucose + (Glycerophosphate)n <=> UDP + alpha-D-Glucosylpoly(glycerol phosphate)  (cytosol)

398. S-(2-Hydroxyacyl)glutathione hydrolase (rxn06584), EC 3.1.2.6
   H2O + S-(2-Hydroxyacyl)glutathione => GSH + 2-Hydroxy carboxylate  (cytosol)

399. arsenate reductase (rxn08171), EC 1.20.4.1
   2 GSH + 2 H+ + Arsenate <=> H2O + Oxidized glutathione + Arsenite  (cytosol)

400. Aminoacyl-tRNA aminoacylhydrolase (rxn06624), EC 3.1.1.29
   H2O + N-Substituted aminoacyl-tRNA => H+ + tRNA + N-Substituted amino acid  (cytosol)

401. biotin-carboxyl-carrier-protein:carbon-dioxide ligase (ADP-forming) (rxn06672), EC 6.3.4.14
   ATP + H2CO3 + Holo-[carboxylase] <=> ADP + Phosphate + H+ + Carboxybiotin-carboxyl-carrier protein  (cytosol)

402. Digalactosyl-diacylglycerol galactohydrolase (rxn06701), EC 3.2.1.22
   H2O + DGDG => Galactose + MGDG  (cytosol)

403. rxn06760, EC 3.2.1.18
   H2O + GD1a => Neu5Ac + GM1  (cytosol)

404. D-Galactosyl-N-acetyl-D-galactosaminyl-(N-acetylneuraminyl)-D- (rxn06751), EC 3.2.1.23
   H2O + GM1 => Galactose + GM2  (cytosol)

405. rxn06752, EC 3.2.1.18
   H2O + GM2 => Neu5Ac + GA2  (cytosol)

406. Cyanoglycoside glucohydrolase (rxn06823), EC 3.2.1.21
   H2O + Cyanoglycoside => D-Glucose + Cyanohydrin  (cytosol)

407. UDP-glucose:1,2-diacyl-3-O-(alpha-D-glucopyranosyl)-sn-glycerol (rxn06869), EC 2.4.1.208
   UDP-glucose + 1,2-Diacyl-3-O-(alpha-D-glucopyranosyl)-sn-glycerol <=> UDP + Glcalpha1->2Glcalpha1->3acyl2Gro  (cytosol)

408. rxn06889, EC 1.1.1.1
   cis-3-Chloro-2-propene-1-ol => 2 H+ + cis-3-Chloroallyl aldehyde  (cytosol)

409. N-carbamoyl-L-amino acid amidohydrolase (rxn06968), EC 3.5.1.87
   H2O + H+ + N-Carbamoyl-L-amino acid <=> CO2 + NH3 + L-Amino acid  (cytosol)

410. rxn07056, EC 3.5.1.1, 3.5.1.2, 3.5.1.3, 3.5.1.4, 3.5.1.5, 3.5.1.6, 3.5.1.12, 3.5.1.19, 3.5.1.20, 3.5.1.29, 3.5.1.30, 3.5.1.35, 3.5.1.38, 3.5.1.42, 3.5.1.43, 3.5.1.44
   H2O + Amide => NH3 + Carboxylic acid  (cytosol)

411. rxn07059, EC 3.5.3.5, 3.5.3.6, 3.5.3.9, 3.5.3.12, 3.5.3.13
   NH3 + Amide => H2O + H+ + Amidines  (cytosol)

412. NADH:quinone oxidoreductase (rxn07251), EC 1.6.5.2
   NADH + H+ + Chinone => NAD + Quinol  (cytosol)

413. rxn07846, EC 4.6.1.-
   2 GTP <=> 2 PPi + cdiGMP  (cytosol)

414. 3-oxoacyl-[acyl-carrier-protein] reductase (n-C12:1) (rxn07987), EC 1.1.1.100
   NADPH + H+ + 3-oxo-cis-dodec-5-enoyl-[acyl-carrier protein] => NADP + (R)-3-hydroxy-cis-dodec-5-enoyl-[acyl-carrier protein]  (cytosol)

415. 3-oxoacyl-[acyl-carrier-protein] reductase (n-C14:1) (rxn07989), EC 1.1.1.100
   NADPH + H+ + 3-oxo-cis-myristol-7-eoyl-[acyl-carrier protein] => NADP + (R)-3-hydroxy-cis-myristol-7-eoyl-[acyl-carrier protein]  (cytosol)

416. 3-oxoacyl-[acyl-carrier-protein] reductase (n-C16:1) (rxn07991), EC 1.1.1.100
   NADPH + H+ + 3-oxo-cis-palm-9-eoyl-[acyl-carrier protein] => NADP + (R)-3-hydroxy-cis-palm-9-eoyl-[acyl-carrier protein]  (cytosol)

417. 3-oxoacyl-[acyl-carrier-protein] reductase (n-C18:0) (rxn07992), EC 1.1.1.100
   NADPH + H+ + 3-Oxooctadecanoyl-[acyl-carrier protein] => NADP + R-3-Hydroxyoctadecanoyl-acyl-carrierprotein-  (cytosol)

418. 3-oxoacyl-[acyl-carrier-protein] reductase (n-C18:1) (rxn07993), EC 1.1.1.100
   NADPH + H+ + 3-oxo-cis-vacc-11-enoyl-[acyl-carrier protein] => NADP + (R)-3-hydroxy-cis-vacc-11-enoyl-[acyl-carrier protein]  (cytosol)

419. 3-oxoacyl-[acyl-carrier-protein] reductase (n-C4:0) (rxn07994), EC 1.1.1.100
   NADPH + H+ + Acetoacetyl-ACP => NADP + (R)-3-Hydroxyacyl-[acyl-carrier protein]  (cytosol)

420. Arbutin 6-phosphate glucohydrolase (rxn08025), EC 3.2.1.86
   H2O + Arbutin-6P => D-glucose-6-phosphate + Quinol  (cytosol)

421. 4-amino-2-methyl-5-phosphomethylpyrimidine synthetase (rxn08131)
   H2O + NAD + AIR => NADH + 2 Formate + 4 H+ + 4-Amino-5-phosphomethyl-2-methylpyrimidine  (cytosol)

422. Biotin synthase (rxn08180), EC 2.8.1.6
   S-Adenosyl-L-methionine + S + Dethiobiotin => L-Methionine + H+ + BIOT + 5'-Deoxyadenosine  (cytosol)

423. enoyl-[acyl-carrier-protein] reductase (NADH) (n-C12:1) (rxn08386), EC 1.3.1.9
   NADH + H+ + trans-3-cis-5-dodecenoyl-[acyl-carrier protein] => NAD + cis-dodec-5-enoyl-[acyl-carrier protein]  (cytosol)

424. enoyl-[acyl-carrier-protein] reductase (NADPH) (n-C12:1) (rxn08387), EC 1.3.1.10
   NADPH + H+ + trans-3-cis-5-dodecenoyl-[acyl-carrier protein] => NADP + cis-dodec-5-enoyl-[acyl-carrier protein]  (cytosol)

425. enoyl-[acyl-carrier-protein] reductase (NADH) (n-C14:1) (rxn08390), EC 1.3.1.9
   NADH + H+ + trans-3-cis-7-myristoleoyl-[acyl-carrier protein] => NAD + Tetradecenoyl-ACP  (cytosol)

426. fatty-acyl-ACP hydrolase (rxn08435), EC 3.1.2.14
   H2O + Tetradecenoyl-ACP => H+ + ACP + tetradecenoate  (cytosol)

427. enoyl-[acyl-carrier-protein] reductase (NADPH) (n-C14:1) (rxn08391), EC 1.3.1.10
   NADPH + H+ + trans-3-cis-7-myristoleoyl-[acyl-carrier protein] => NADP + Tetradecenoyl-ACP  (cytosol)

428. enoyl-[acyl-carrier-protein] reductase (NADH) (n-C16:1) (rxn08394), EC 1.3.1.9
   NADH + H+ + trans-3-cis-9-palmitoleoyl-[acyl-carrier protein] => NAD + Hexadecenoyl-ACP  (cytosol)

429. fatty-acyl-ACP hydrolase (rxn08437), EC 3.1.2.14
   H2O + Hexadecenoyl-ACP => H+ + ACP + hexadecenoate  (cytosol)

430. enoyl-[acyl-carrier-protein] reductase (NADPH) (n-C16:1) (rxn08395), EC 1.3.1.10
   NADPH + H+ + trans-3-cis-9-palmitoleoyl-[acyl-carrier protein] => NADP + Hexadecenoyl-ACP  (cytosol)

431. enoyl-[acyl-carrier-protein] reductase (NADH) (n-C18:0) (rxn08396), EC 1.3.1.9
   NADH + H+ + trans-octadec-2-enoyl-[acyl-carrier protein] => NAD + Octadecanoyl-ACP  (cytosol)

432. enoyl-[acyl-carrier-protein] reductase (NADPH) (n-C18:0) (rxn08397), EC 1.3.1.10
   NADPH + H+ + trans-octadec-2-enoyl-[acyl-carrier protein] => NADP + Octadecanoyl-ACP  (cytosol)

433. enoyl-[acyl-carrier-protein] reductase (NADH) (n-C18:1) (rxn08398), EC 1.3.1.9
   NADH + H+ + trans-3-cis-11-vacceoyl-[acyl-carrier protein] => NAD + Octadecenoyl-ACP  (cytosol)

434. fatty-acyl-ACP hydrolase (rxn09455), EC 3.1.2.14
   H2O + Octadecenoyl-ACP => H+ + ACP + octadecenoate  (cytosol)

435. enoyl-[acyl-carrier-protein] reductase (NADPH) (n-C18:1) (rxn08399), EC 1.3.1.10
   NADPH + H+ + trans-3-cis-11-vacceoyl-[acyl-carrier protein] => NADP + Octadecenoyl-ACP  (cytosol)

436. 3-hydroxyacyl-CoA dehydratase (3-hydroxyoctadecanoyl-CoA) (rxn08413), EC 4.2.1.17
   H2O + (2E)-Octadecenoyl-CoA => (S)-3-Hydroxyoctadecanoyl-CoA  (cytosol)

437. fatty-acid-CoA ligase (decanoate transport via vectoral Co-A coupling) (rxn08448), EC 6.2.1.3
   ATP + CoA + H+ + Decanoate => PPi + AMP + Decanoyl-CoA  (cytosol)

438. fatty-acid-CoA ligase (hexanoate transport via vectoral Co-A coupling) (rxn08456), EC 6.2.1.3
   ATP + CoA + H+ + Hexanoate => PPi + AMP + Hexanoyl-CoA  (cytosol)

439. fatty-acid-CoA ligase (octanoate transport via vectoral Co-A coupling) (rxn08457), EC 6.2.1.3
   ATP + CoA + H+ + octanoate => PPi + AMP + Octanoyl-CoA  (cytosol)

440. Glycerophosphodiester phosphodiesterase (Glycerophosphoserine) (rxn08668), EC 3.1.4.46
   H2O + Glycerophosphoserine => L-Serine + Glycerol-3-phosphate  (cytosol)

441. Lysophospholipase L1 (2-acylglycerophosphoethanolamine, n-C12:0) (periplasm) (rxn08803), EC 3.1.1.5
   H2O + 1-Acyl-sn-glycero-3-phosphoethanolamine dodecanoyl => H+ + Glycerophosphoethanolamine + ddca  (cytosol)

442. Lysophospholipase L1 (2-acylglycerophosphoethanolamine, n-C14:0) (periplasm) (rxn08804), EC 3.1.1.5
   H2O + 1-Acyl-sn-glycero-3-phosphoethanolamine tetradecanoyl => H+ + Glycerophosphoethanolamine + Myristic acid  (cytosol)

443. Lysophospholipase L1 (2-acylglycerophosphoethanolamine, n-C14:1) (periplasm) (rxn08805), EC 3.1.1.5
   H2O + 1-Acyl-sn-glycero-3-phosphoethanolamine tetradec-7-enoyl => H+ + Glycerophosphoethanolamine + tetradecenoate  (cytosol)

444. Lysophospholipase L1 (2-acylglycerophosphoethanolamine, n-C16:0) (periplasm) (rxn08806), EC 3.1.1.5
   H2O + 1-Acyl-sn-glycero-3-phosphoethanolamine hexadecanoyl => H+ + Palmitate + Glycerophosphoethanolamine  (cytosol)

445. Lysophospholipase L1 (2-acylglycerophosphoethanolamine, n-C16:1) (periplasm) (rxn08807), EC 3.1.1.5
   H2O + 1-Acyl-sn-glycero-3-phosphoethanolamine hexadec-9-enoyl => H+ + Glycerophosphoethanolamine + hexadecenoate  (cytosol)

446. Lysophospholipase L1 (2-acylglycerophosphoethanolamine, n-C18:0) (periplasm) (rxn08808), EC 3.1.1.5
   H2O + H+ + L-2-Lysophosphatidylethanolamine => Glycerophosphoethanolamine + ocdca  (cytosol)

447. Lysophospholipase L1 (2-acylglycerophosphoethanolamine, n-C18:1) (periplasm) (rxn08809), EC 3.1.1.5
   H2O + L-2-Lysophosphatidylethanolamine => H+ + Glycerophosphoethanolamine + octadecenoate  (cytosol)

448. Lysophospholipase L1 (2-acylglycerophosphoglycerol, n-C12:0) (periplasm) (rxn08810), EC 3.1.1.5
   H2O + 1-Acyl-sn-glycero-3-phosphoglycerol dodecanoyl => H+ + ddca + Glycerophosphoglycerol  (cytosol)

449. Glycerophosphodiester phosphodiesterase (Glycerophosphoglycerol) (rxn08669), EC 3.1.4.46
   H2O + Glycerophosphoglycerol => Glycerol-3-phosphate + Glycerol  (cytosol)

450. Lysophospholipase L1 (2-acylglycerophosphoglycerol, n-C14:0) (periplasm) (rxn08811), EC 3.1.1.5
   H2O + 1-Acyl-sn-glycero-3-phosphoglycerol tetradecanoyl => H+ + Glycerophosphoglycerol + Myristic acid  (cytosol)

451. Lysophospholipase L1 (2-acylglycerophosphoglycerol, n-C14:1) (periplasm) (rxn08812), EC 3.1.1.5
   H2O + 1-Acyl-sn-glycero-3-phosphoglycerol tetradec-7-enoyl => H+ + Glycerophosphoglycerol + tetradecenoate  (cytosol)

452. Lysophospholipase L1 (2-acylglycerophosphoglycerol, n-C16:0) (periplasm) (rxn08813), EC 3.1.1.5
   H2O + 1-Acyl-sn-glycero-3-phosphoglycerol hexadecanoyl => H+ + Palmitate + Glycerophosphoglycerol  (cytosol)

453. Lysophospholipase L1 (2-acylglycerophosphoglycerol, n-C16:1) (periplasm) (rxn08814), EC 3.1.1.5
   H2O + 1-Acyl-sn-glycero-3-phosphoglycerol hexadec-9-enoyl => H+ + Glycerophosphoglycerol + hexadecenoate  (cytosol)

454. Lysophospholipase L1 (2-acylglycerophosphoglycerol, n-C18:0) (periplasm) (rxn08815), EC 3.1.1.5
   H2O + 1-Acyl-sn-glycero-3-phosphoglycerol octadecanoyl => H+ + ocdca + Glycerophosphoglycerol  (cytosol)

455. Lysophospholipase L1 (2-acylglycerophosphoglycerol, n-C18:1) (periplasm) (rxn08816), EC 3.1.1.5
   H2O + 1-Acyl-sn-glycero-3-phosphoglycerol octadec-11-enoyl => H+ + Glycerophosphoglycerol + octadecenoate  (cytosol)

456. Lysophospholipase L2 (2-acylglycerophosphotidate, n-C12:0) (rxn08817), EC 3.1.1.5
   H2O + 2-dodecanoyl-sn-glycerol 3-phosphate => H+ + Glycerol-3-phosphate + ddca  (cytosol)

457. Lysophospholipase L2 (2-acylglycerophosphotidate, n-C14:0) (rxn08818), EC 3.1.1.5
   H2O + 2-tetradecanoyl-sn-glycerol 3-phosphate => H+ + Glycerol-3-phosphate + Myristic acid  (cytosol)

458. Lysophospholipase L2 (2-acylglycerophosphotidate, n-C14:1) (rxn08819), EC 3.1.1.5
   H2O + 2-tetradec-7-enoyl-sn-glycerol 3-phosphate => H+ + Glycerol-3-phosphate + tetradecenoate  (cytosol)

459. Lysophospholipase L2 (2-acylglycerophosphotidate, n-C16:0) (rxn08820), EC 3.1.1.5
   H2O + 2-hexadecanoyl-sn-glycerol 3-phosphate => H+ + Glycerol-3-phosphate + Palmitate  (cytosol)

460. Lysophospholipase L2 (2-acylglycerophosphotidate, n-C16:1) (rxn08821), EC 3.1.1.5
   H2O + 2-hexadec-9-enoyl-sn-glycerol 3-phosphate => H+ + Glycerol-3-phosphate + hexadecenoate  (cytosol)

461. Lysophospholipase L2 (2-acylglycerophosphotidate, n-C18:0) (rxn08822), EC 3.1.1.5
   H2O + 2-octadecanoyl-sn-glycerol 3-phosphate => H+ + Glycerol-3-phosphate + ocdca  (cytosol)

462. Lysophospholipase L2 (2-acylglycerophosphotidate, n-C18:1) (rxn08823), EC 3.1.1.5
   H2O + 2-octadec-11-enoyl-sn-glycerol 3-phosphate => H+ + Glycerol-3-phosphate + octadecenoate  (cytosol)

463. Lysophospholipase L2 (2-acylglycerophosphoethanolamine, n-C12:0) (rxn08838), EC 3.1.1.5
   H2O + 2-Acyl-sn-glycero-3-phosphoethanolamine dodecanoyl => H+ + Glycerophosphoethanolamine + ddca  (cytosol)

464. Lysophospholipase L2 (2-acylglycerophosphoethanolamine, n-C14:0) (rxn08839), EC 3.1.1.5
   H2O + 2-Acyl-sn-glycero-3-phosphoethanolamine tetradecanoyl => H+ + Glycerophosphoethanolamine + Myristic acid  (cytosol)

465. Lysophospholipase L2 (2-acylglycerophosphoethanolamine, n-C14:1) (rxn08840), EC 3.1.1.5
   H2O + 2-Acyl-sn-glycero-3-phosphoethanolamine tetradec-7-enoyl => H+ + Glycerophosphoethanolamine + tetradecenoate  (cytosol)

466. Lysophospholipase L2 (2-acylglycerophosphoethanolamine, n-C16:0) (rxn08841), EC 3.1.1.5
   H2O + 2-Acyl-sn-glycero-3-phosphoethanolamine (n-C16:0) => H+ + Palmitate + Glycerophosphoethanolamine  (cytosol)

467. Lysophospholipase L2 (2-acylglycerophosphoethanolamine, n-C16:1) (rxn08842), EC 3.1.1.5
   H2O + 2-Acyl-sn-glycero-3-phosphoethanolamine hexadec-9-enoyl => H+ + Glycerophosphoethanolamine + hexadecenoate  (cytosol)

468. Lysophospholipase L2 (2-acylglycerophosphoethanolamine, n-C18:0) (rxn08843), EC 3.1.1.5
   H2O + 2-Acyl-sn-glycero-3-phosphoethanolamine (n-C18:0) => H+ + Glycerophosphoethanolamine + ocdca  (cytosol)

469. Lysophospholipase L2 (2-acylglycerophosphoethanolamine, n-C18:1) (rxn08844), EC 3.1.1.5
   H2O + 2-Acyl-sn-glycero-3-phosphoethanolamine octadec-11-enoyl => H+ + Glycerophosphoethanolamine + octadecenoate  (cytosol)

470. Lysophospholipase L2 (2-acylglycerophosphoglycerol, n-C12:0) (rxn08845), EC 3.1.1.5
   H2O + 2-Acyl-sn-glycero-3-phosphoglycerol dodecanoyl => H+ + ddca + Glycerophosphoglycerol  (cytosol)

471. Lysophospholipase L2 (2-acylglycerophosphoglycerol, n-C14:0) (rxn08846), EC 3.1.1.5
   H2O + 2-Acyl-sn-glycero-3-phosphoglycerol tetradecanoyl => H+ + Glycerophosphoglycerol + Myristic acid  (cytosol)

472. Lysophospholipase L2 (2-acylglycerophosphoglycerol, n-C14:1) (rxn08847), EC 3.1.1.5
   H2O + 2-Acyl-sn-glycero-3-phosphoglycerol tetradec-7-enoyl => H+ + Glycerophosphoglycerol + tetradecenoate  (cytosol)

473. Lysophospholipase L2 (2-acylglycerophosphoglycerol, n-C16:0) (rxn08848), EC 3.1.1.5
   H2O + 2-Acyl-sn-glycero-3-phosphoglycerol hexadecanoyl => H+ + Palmitate + Glycerophosphoglycerol  (cytosol)

474. Lysophospholipase L2 (2-acylglycerophosphoglycerol, n-C16:1) (rxn08849), EC 3.1.1.5
   H2O + 2-Acyl-sn-glycero-3-phosphoglycerol hexadec-9-enoyl => H+ + Glycerophosphoglycerol + hexadecenoate  (cytosol)

475. Lysophospholipase L2 (2-acylglycerophosphoglycerol, n-C18:0) (rxn08850), EC 3.1.1.5
   H2O + 2-Acyl-sn-glycero-3-phosphoglycerol octadecanoyl => H+ + ocdca + Glycerophosphoglycerol  (cytosol)

476. Lysophospholipase L2 (2-acylglycerophosphoglycerol, n-C18:1) (rxn08851), EC 3.1.1.5
   H2O + 2-Acyl-sn-glycero-3-phosphoglycerol octadec-11-enoyl => H+ + Glycerophosphoglycerol + octadecenoate  (cytosol)

477. Lysyl-tRNA synthetase (rxn08857), EC 6.1.1.6
   ATP + L-Lysine + H+ + tRNA(Lys) => PPi + AMP + L-Lysine-tRNA (Lys)  (cytosol)

478. murein L,D-carboxypeptidase (murein5px4p) (periplasm) (rxn08926), EC 3.4.17.13
   H2O + two disacharide linked murein units, pentapeptide crosslinked tetrapeptide (A2pm->D-ala) (middle of chain) <=> Ala-Ala + two disacharide linked murein units, tripeptide crosslinked tetrapeptide (A2pm->D-ala) (middle of chain)  (cytosol)

479. murein L,D-carboxypeptidase (murein5p5p) (periplasm) (rxn08928), EC 3.4.17.13
   H2O + two linked disacharide pentapeptide murein units (uncrosslinked, middle of chain) <=> Ala-Ala + two linked disacharide pentapeptide and tripeptide murein units (uncrosslinked, middle of chain)  (cytosol)

480. murein L,D-carboxypeptidase (murein5px3p) (periplasm) (rxn08930), EC 3.4.17.13
   H2O + two disacharide linked murein units, pentapeptide corsslinked tripeptide (A2pm->A2pm) (middle of chain) <=> Ala-Ala + two disacharide linked murein units, tripeptide crosslinked tripeptide (A2pm->A2pm) (middle of chain)  (cytosol)

481. 5'-nucleotidase (dIMP) (rxn09010), EC 3.1.3.5
   H2O + dIMP => Phosphate + H+ + Deoxyinosine  (cytosol)

482. Nucleoside triphosphate tripolyhydrolase (rxn09016), EC 3.1.5.1
   H2O + GTP => H+ + Guanosine + Triphosphate  (cytosol)

483. polyphosphate kinase (rxn09176), EC 2.7.4.1
   ATP + Phosphate + H+ <=> ADP + PPi  (cytosol)

484. UDP-N-acetyl-D-glucosamine pyrophosphohydrolase (periplasm) (rxn09341), EC 3.6.1.45
   H2O + UDP-N-acetylglucosamine => UMP + N-Acetyl-D-glucosamine1-phosphate  (cytosol)

485. UDPgalactose pyrophosphohydrolase (rxn09348), EC 3.6.1.45
   H2O + UDP-galactose => UMP + D-Galactose 1-phosphate  (cytosol)

486. D-galactose 1-phosphatase (rxn08571), EC 3.1.3.10
   H2O + D-Galactose 1-phosphate => Phosphate + H+ + Galactose  (cytosol)

487. UDP-D-glucuronate pyrophosphohydrolase (periplasm) (rxn09355), EC 3.6.1.45
   H2O + UDPglucuronate => UMP + D-Glucuronate 1-phosphate  (cytosol)

488. L-sorbitol dehydrogenase (L-sorbose-producing) (rxn09395), EC 1.1.1.14
   NADH + H+ + L-Sorbose => NAD + D-Gulitol  (cytosol)

489. 1,4-alpha-glucan branching enzyme (rxn09399), EC 2.4.1.18
   Amylose <=> Glycogen  (cytosol)

490. cpd00155 phosphorylase (rxn05740), EC 2.4.1.1
   Phosphate + H+ + Glycogen <=> Glucose-1-phosphate + glycogen(n-1)  (cytosol)

491. glycogen phosphorylase (rxn10363), EC 2.4.1.1
   Phosphate + H+ + branching glycogen <=> Glucose-1-phosphate + glycogen(n-1)branch  (cytosol)

492. glycogen synthase (ADPGlc) (rxn08615), EC 2.4.1.21
   ADPglucose + glycogen(n-1) <=> ADP + Glycogen  (cytosol)

493. 1,4-alpha-glucan branching enzyme (glycogen -> bglycogen) (rxn08605), EC 2.4.1.18
   Glycogen <=> branching glycogen  (cytosol)

494. glycogen synthase (UDPGlc) (rxn09398), EC 2.4.1.11
   UDP-glucose + glycogen(n-1) <=> UDP + Glycogen  (cytosol)

495. glutamate-5-semialdehyde dehydrogenase (rxn09412), EC 1.2.1.41
   NADH + L-Glutamyl 5-phosphate <=> NAD + Phosphate + L-Glutamate5-semialdehyde  (cytosol)

496. fatty-acid--CoA ligase (n-C26:0), peroxisomal (rxn09445), EC 6.2.1.3
   ATP + CoA + H+ + hexacosanoate => PPi + AMP + Hexacosanoyl-CoA  (cytosol)

497. fatty-acid--CoA ligase (n-C24:0), peroxisomal (rxn09446), EC 6.2.1.3
   ATP + CoA + H+ + tetracosanoate => PPi + AMP + Lignoceroyl-CoA  (cytosol)

498. fatty-acyl-ACP hydrolase (rxn09454), EC 3.1.2.14
   H2O + Octadecynoyl-ACP => H+ + ACP + octadecynoate  (cytosol)

499. fatty-acid--CoA ligase (octadecynoate) (rxn09447), EC 6.2.1.3
   ATP + CoA + H+ + octadecynoate => PPi + AMP + Octadecynoyl-CoA  (cytosol)

500. 3-hydroxyacyl-CoA dehydratase (3-hydroxyhexacosyl-CoA), peroxisomal (rxn09473), EC 4.2.1.17
   H2O + trans-Hexacos-2-enoyl-CoA <=> (S)-3-Hydroxyhexacosyl-CoA  (cytosol)

501. NADH dehydrogenase, mitochondrial (rxn09523), EC 1.6.99.3
   NADH + H+ + Ubiquinone-6 => NAD + Ubiquinol-6  (cytosol)

502. biotin synthase (rxn09531), EC 2.8.1.6
   S + Dethiobiotin => 2 H+ + BIOT  (cytosol)

503. ATP adenylyltransferase (rxn09564), EC 2.7.7.53
   GDP + GTP <=> Phosphate + H+ + GppppG  (cytosol)

504. ATP adenylyltransferase (rxn09565), EC 2.7.7.53
   Phosphate + H+ + P1-(5'-adenosyl),P4-(5'-guanosyl) tetraphosphate => ADP + GTP  (cytosol)

505. mevalonate kinase (gtp) (rxn09615), EC 2.7.1.36
   GTP + Mevalonic acid => GDP + 5-phosphomevalonate  (cytosol)

506. cytosine 5-methyltransferase (rxn09888), EC 2.1.1.37
   S-Adenosyl-L-methionine + Cytosine => S-Adenosyl-homocysteine + H+ + 5-Methylcytosine  (cytosol)

507. dihydroxy-acid dehydratase (2,3-dihydroxy-3-methylpentanoate) (rxn09889), EC 4.2.1.9
   2,3-Dihydroxy-3-methylvalerate => H2O + (R)-2-Oxo-3-methylpentanoate  (cytosol)

508. alpha-amylase (rxn09952), EC 3.2.1.1
   Starch <=> Dextrin  (cytosol)

509. alpha-N-arabinofuranosidase (rxn09988), EC 3.2.1.55
   2 H2O + Arabinan <=> 3 L-Arabinose  (cytosol)

510. D-threo-Aldose:NAD+ 1-oxidoreductase (rxn01288), EC 1.1.1.122
   NAD + L-Arabinose <=> NADH + H+ + L-Arabinono-1,5-lactone  (cytosol)

511. L-Arabinono-1,5-lactone lactonohydrolase (rxn01829), EC 3.1.1.17
   H2O + L-Arabinono-1,5-lactone => H+ + L-Arabinonate  (cytosol)

512. Salicin 6-phosphate glucohydrolase (rxn09992), EC 3.2.1.86
   H2O + Salicin-6P => D-glucose-6-phosphate + Saligenin  (cytosol)

513. xylan 1,4-beta-xylosidase (rxn09995), EC 3.2.1.37
   H2O + 1,4-beta-D-Xylan <=> Xylose  (cytosol)

514. fatty-acid--CoA ligase (Iso-C16:1) (rxn10019), EC 6.2.1.3
   ATP + CoA + Fatty acid (Iso-C16:1) => PPi + AMP + Iso-C16:1 CoA  (cytosol)

515. fatty-acid--CoA ligase (anteiso-C17:1) (rxn10020), EC 6.2.1.3
   ATP + CoA + Fatty acid (Anteiso-C17:1) => PPi + AMP + Anteiso-C17:1 CoA  (cytosol)

516. fatty-acid--CoA ligase (Iso-C17:1) (rxn10021), EC 6.2.1.3
   ATP + CoA + Fatty acid (Iso-C17:1) => PPi + AMP + Iso-C17:1 CoA  (cytosol)

517. dCMP deaminase (CMP) (rxn10054), EC 3.5.4.12
   H2O + CMP + H+ => NH3 + UMP  (cytosol)

518. NAD kinase (GTP) (rxn10056), EC 2.7.1.23
   NAD + GTP => NADP + GDP  (cytosol)

519. NAD kinase (dGTP) (rxn10058), EC 2.7.1.23
   NAD + dGTP => NADP + dGDP  (cytosol)

520. NAD kinase (dTTP) (rxn10060), EC 2.7.1.23
   NAD + TTP => NADP + dTDP  (cytosol)

521. cob(I)alamin adenosyltransferase (rxn10091), EC 2.5.1.17
   H2O + ATP + Cbl <=> Phosphate + PPi + Calomide  (cytosol)

522. Phosphatidylglycerol phosphate phosphatase (Ecoli) (rxn10107), EC 3.1.3.27
   H2O + Phosphatidylglycerophosphate => Phosphate + H+ + Phospatidylglycerol (Ecoli)  (cytosol)

523. CDP-glycerol:poly(glycerophosphate) glycerophosphotransferase (rxn10192), EC 2.7.8.12
   45 CDPglycerol + N-Acetyl-beta-D-mannosaminyl-1,4-N-acetyl-D- glucosaminyldiphosphoundecaprenol => 45 CMP + Prenol-45n teichoic acid  (cytosol)

524. Poly(glycerol-phosphate) alpha-glucosyltransferase (rxn10193), EC 2.4.1.52
   45 UDP-glucose + Prenol-45n teichoic acid => 45 UDP + Prenol-45n teichoic acid-glucose substituted  (cytosol)

525. Teichoic acid (unsubstituted) export (rxn10194), EC 3.6.3.40
   Prenol-45n teichoic acid + Peptidoglycan polymer (n-1 subunits) => Undecaprenylphosphate + glycerol teichoic acid (n=45), linked, unsubstituted  (cytosol)

526. isoheptadecanoyl-phosphatidylserine decarboxylase (rxn10232), EC 4.1.1.65
   CO2 + Diisoheptadecanoylphosphatidylethanolamine => 2 H+ + Diisoheptadecanoylphosphatidylserine  (cytosol)

527. anteisoheptadecanoyl-phosphatidylserine decarboxylase (rxn10233), EC 4.1.1.65
   CO2 + Dianteisoheptadecanoylphosphatidylethanolamine => 2 H+ + Dianteisoheptadecanoylphosphatidylserine  (cytosol)

528. isotetradecanoyl-phosphatidylserine decarboxylase (rxn10234), EC 4.1.1.65
   CO2 + Diisotetradecanoylphosphatidylethanolamine => 2 H+ + Diisotetradecanoylphosphatidylserine  (cytosol)

529. isopentadecanoyl-phosphatidylserine decarboxylase (rxn10235), EC 4.1.1.65
   CO2 + Diisopentadecanoylphosphatidylethanolamine => 2 H+ + Diisopentadecanoylphosphatidylserine  (cytosol)

530. anteisopentadecanoyl-phosphatidylserine decarboxylase (rxn10236), EC 4.1.1.65
   CO2 + Dianteisopentadecanoylphosphatidylethanolamine => 2 H+ + Dianteisopentadecanoylphosphatidylserine  (cytosol)

531. isohexadecanoyl-phosphatidylserine decarboxylase (rxn10237), EC 4.1.1.65
   CO2 + Diisohexadecanoylphosphatidylethanolamine => 2 H+ + Diisohexadecanoylphosphatidylserine  (cytosol)

532. palmitoyl-lipoteichoic acid synthesis (n=24), linked, unsubstituted (rxn10289), EC 2.7.8.12
   24 CDPglycerol + Diglucosyl-1,2 dipalmitoylglycerol => 24 CMP + Palmitoyllipoteichoic acid (n=24), linked, unsubstituted  (cytosol)

533. palmitoyl-lipoteichoic acid synthesis (n=24), linked, glucose substituted (rxn10298), EC 2.4.1.52
   24 UDP-glucose + Palmitoyllipoteichoic acid (n=24), linked, unsubstituted => 24 UDP + Palmitoyllipoteichoic acid (n=24), linked, glucose substituted  (cytosol)

534. myristoyl-lipoteichoic acid synthesis (n=24), linked, unsubstituted (rxn10290), EC 2.7.8.12
   24 CDPglycerol + Diglucosyl-1,2 dimyristoylglycerol => 24 CMP + Myristoyllipoteichoic acid (n=24), linked, unsubstituted  (cytosol)

535. myristoyl-lipoteichoic acid synthesis (n=24), linked, glucose substituted (rxn10299), EC 2.4.1.52
   24 UDP-glucose + Myristoyllipoteichoic acid (n=24), linked, unsubstituted => 24 UDP + Myristoyllipoteichoic acid (n=24), linked, glucose substituted  (cytosol)

536. stearoyl-lipoteichoic acid synthesis (n=24), linked, unsubstituted (rxn10291), EC 2.7.8.12
   24 CDPglycerol + Diglucosyl-1,2 distearoylglycerol => 24 CMP + Stearoyllipoteichoic acid (n=24), linked, unsubstituted  (cytosol)

537. stearoyl-lipoteichoic acid synthesis (n=24), linked, glucose substituted (rxn10300), EC 2.4.1.52
   24 UDP-glucose + Stearoyllipoteichoic acid (n=24), linked, unsubstituted => 24 UDP + Stearoyllipoteichoic acid (n=24), linked, glucose substituted  (cytosol)

538. isoheptadecanoyl-lipoteichoic acid synthesis (n=24), linked, unsubstituted (rxn10292), EC 2.7.8.12
   24 CDPglycerol + Diglucosyl-1,2 diisoheptadecanoylglycerol => 24 CMP + Isoheptadecanoyllipoteichoic acid (n=24), linked, unsubstituted  (cytosol)

539. isoheptadecanoyl-lipoteichoic acid synthesis (n=24), linked, glucose substituted (rxn10301), EC 2.4.1.52
   24 UDP-glucose + Isoheptadecanoyllipoteichoic acid (n=24), linked, unsubstituted => 24 UDP + Isoheptadecanoyllipoteichoic acid (n=24), linked, glucose substituted  (cytosol)

540. anteisoheptadecanoyl-lipoteichoic acid synthesis (n=24), linked, unsubstituted (rxn10293), EC 2.7.8.12
   24 CDPglycerol + Diglucosyl-1,2 dianteisoheptadecanoylglycerol => 24 CMP + Anteisoheptadecanoyllipoteichoic acid (n=24), linked, unsubstituted  (cytosol)

541. anteisoheptadecanoyl-lipoteichoic acid synthesis (n=24), linked, glucose substituted (rxn10302), EC 2.4.1.52
   24 UDP-glucose + Anteisoheptadecanoyllipoteichoic acid (n=24), linked, unsubstituted => 24 UDP + Anteisoheptadecanoyllipoteichoic acid (n=24), linked, glucose substituted  (cytosol)

542. isotetradecanoyl-lipoteichoic acid synthesis (n=24), linked, unsubstituted (rxn10294), EC 2.7.8.12
   24 CDPglycerol + Diglucosyl-1,2 diisotetradecanoylglycerol => 24 CMP + Isotetradecanoyllipoteichoic acid (n=24), linked, unsubstituted  (cytosol)

543. isotetradecanoyl-lipoteichoic acid synthesis (n=24), linked, glucose substituted (rxn10303), EC 2.4.1.52
   24 UDP-glucose + Isotetradecanoyllipoteichoic acid (n=24), linked, unsubstituted => 24 UDP + Isotetradecanoyllipoteichoic acid (n=24), linked, glucose substituted  (cytosol)

544. isopentadecanoyl-lipoteichoic acid synthesis (n=24), linked, unsubstituted (rxn10295), EC 2.7.8.12
   24 CDPglycerol + Diglucosyl-1,2 diisopentadecanoylglycerol => 24 CMP + Isopentadecanoyllipoteichoic acid (n=24), linked, unsubstituted  (cytosol)

545. isopentadecanoyl-lipoteichoic acid synthesis (n=24), linked, glucose substituted (rxn10304), EC 2.4.1.52
   24 UDP-glucose + Isopentadecanoyllipoteichoic acid (n=24), linked, unsubstituted => 24 UDP + Isopentadecanoyllipoteichoic acid (n=24), linked, glucose substituted  (cytosol)

546. anteisopentadecanoyl-lipoteichoic acid synthesis (n=24), linked, unsubstituted (rxn10296), EC 2.7.8.12
   24 CDPglycerol + Diglucosyl-1,2 dianteisopentadecanoylglycerol => 24 CMP + Anteisopentadecanoyllipoteichoic acid (n=24), linked, unsubstituted  (cytosol)

547. anteisopentadecanoyl-lipoteichoic acid synthesis (n=24), linked, glucose substituted (rxn10305), EC 2.4.1.52
   24 UDP-glucose + Anteisopentadecanoyllipoteichoic acid (n=24), linked, unsubstituted => 24 UDP + Anteisopentadecanoyllipoteichoic acid (n=24), linked, glucose substituted  (cytosol)

548. isohexadecanoyl-lipoteichoic acid synthesis (n=24), linked, unsubstituted (rxn10297), EC 2.7.8.12
   24 CDPglycerol + Diglucosyl-1,2 diisohexadecanoylglycerol => 24 CMP + Isohexadecanoyllipoteichoic acid (n=24), linked, unsubstituted  (cytosol)

549. isohexadecanoyl-lipoteichoic acid synthesis (n=24), linked, glucose substituted (rxn10306), EC 2.4.1.52
   24 UDP-glucose + Isohexadecanoyllipoteichoic acid (n=24), linked, unsubstituted => 24 UDP + Isohexadecanoyllipoteichoic acid (n=24), linked, glucose substituted  (cytosol)

550. fatty-acid--CoA ligase (Iso-C14:0) (rxn10404), EC 6.2.1.3
   ATP + CoA + H+ + fa1 => PPi + AMP + Iso-C14:0 CoA  (cytosol)

551. fatty-acid--CoA ligase (anteiso-C15:0) (rxn10405), EC 6.2.1.3
   ATP + CoA + H+ + fa4 => PPi + AMP + Anteiso-C15:0 CoA  (cytosol)

552. fatty-acid--CoA ligase (Iso-C15:0) (rxn10406), EC 6.2.1.3
   ATP + CoA + H+ + fa3 => PPi + AMP + Iso-C15:0 CoA  (cytosol)

553. fatty-acid--CoA ligase (Iso-C16:0) (rxn10407), EC 6.2.1.3
   ATP + CoA + H+ + fa6 => PPi + AMP + Iso-C16:0 CoA  (cytosol)

554. fatty-acid--CoA ligase (anteiso-C17:0) (rxn10408), EC 6.2.1.3
   ATP + CoA + H+ + fa12 => PPi + AMP + Anteiso-C17:0 CoA  (cytosol)

555. fatty-acid--CoA ligase (Iso-C17:0) (rxn10409), EC 6.2.1.3
   ATP + CoA + H+ + fa11 => PPi + AMP + Iso-C17:0 CoA  (cytosol)

556. Ferrochelatase (rxn10790)
   Protoporphyrin + Iron(II) mycobactin T <=> Heme + 2 H+ + mycobactin T  (cytosol)

557. ferrochelatase (rxn12218)
   Fe2+ + Protoporphyrin <=> Heme + 2 H+  (cytosol)

558. Mycobactin Fe transfer (rxn10798)
   Iron(II) mycobactin T <=> Fe2+ + mycobactin T  (cytosol)

559. S-Adenosyl-L-methionine:tRNA (uracil-5-)-methyltransferase (rxn11547), EC 2.1.1.35
   S-Adenosyl-L-methionine + tRNA uridine => S-Adenosyl-homocysteine + H+ + tRNA containing thymine  (cytosol)

560. S-Adenosyl-L-methionine:tRNA (guanine-N1-)-methyltransferase (rxn11548), EC 2.1.1.31
   S-Adenosyl-L-methionine + tRNA guanine => S-Adenosyl-homocysteine + H+ + tRNA containing N1-methylguanine  (cytosol)

561. S-Adenosyl-L-methionine:tRNA (guanine-N7-)-methyltransferase (rxn11550), EC 2.1.1.33
   S-Adenosyl-L-methionine + tRNA guanine => S-Adenosyl-homocysteine + tRNA containing N7-methylguanine  (cytosol)

562. S-Adenosyl-L-methionine:tRNA (guanosine-2'-O-)-methyltransferase (rxn11564), EC 2.1.1.34
   S-Adenosyl-L-methionine + tRNA guanine => S-Adenosyl-homocysteine + H+ + tRNA containing 2'-O-methylguanosine  (cytosol)

563. rxn11599, EC 3.5.2.6
   H2O + Penicillin G => H+ + Benzylpenicilloic acid  (cytosol)

564. 4-(phosphonooxy)threonine:NAD oxidoreductase (rxn11663), EC 1.1.1.262
   NAD + 4-(Phosphonooxy)-threonine <=> NADH + CO2 + 3-Amino-2-oxopropyl phosphate  (cytosol)

565. S-Adenosyl-L-methionine:tRNA (uracil-5-)-methyltransferase (rxn11951), EC 2.1.1.35
   S-Adenosyl-L-methionine + tRNA UpsiC => S-Adenosyl-homocysteine + H+ + tRNA TpsiC  (cytosol)

566. adenine phosphoribosyltransferase (rxn12778), EC 2.4.2.7
   PPi + AICAR <=> PRPP + C04051  (cytosol)

567. 3-Hydroxybutyryl-CoA-hydratase (rxn13420)
   H2O + Crotonyl-CoA <=> 3-Hydroxybutyryl-CoA  (cytosol)

568. 3-Hydroxybutyryl-CoA-reductase (rxn13421)
   NAD + 3-Hydroxybutyryl-CoA <=> NADH + H+ + Acetoacetyl-CoA  (cytosol)

569. ferredoxin-NADP reductase (rxn13705), EC 1.18.1.2
   NADP + H+ + ferrodoxin (reduced form 4:2) <=> NADPH + ferrodoxin (oxidized form 4:2)  (cytosol)

570. NADH dehydrogenase (methylmenaquinone7 & no proton) (rxn13728), EC 1.6.99.3
   NADH + H+ + methylmenaquinone 7 => NAD + methymenaquinol 7  (cytosol)

571. proline oxidase (rxn13741), EC 1.5.1.2
   L-Proline + Ubiquinone-8 => H+ + 1-Pyrroline-5-carboxylate + Ubiquinol-8  (cytosol)

572. Spermidine dehydrogenase (rxn13906)
   4-Aminobutanal + 1,3-Propanediamine + FADH2 => H2O + FAD + Spermidine  (cytosol)

573. Peptidoglycan subunit synthesis (rxn13936)
   2 Undecaprenyl-diphospho-N-acetylmuramoyl--N-acetylglucosamine-L-ala-D-glu-meso-2-6-diaminopimeloyl-D-ala-D-ala => 2 H+ + 2 Bactoprenyl diphosphate + two linked disacharide pentapeptide murein units (uncrosslinked, middle of chain)  (cytosol)

574. ATP:N-acetyl-D-hexosamine 1-phosphotransferase (rxn14093), EC 2.7.1.162
   ATP + N-Acetyl-D-hexosamine <=> ADP + N-Acetyl-alpha-D-hexosamine 1-phosphate  (cytosol)

575. [enzyme]-S-sulfanylcysteine:tRNA-uridine sulfurtransferase(ATP-hydrolysing) (rxn14132), EC 2.8.1.4
   ATP + tRNA uridine + C15812 <=> PPi + AMP + C15811 + tRNA containing s2U  (cytosol)

576. GDP-mannose: D-fructose-6-phosphate 2-alpha-D-mannosyltransferase (rxn14357), EC 2.4.1.246
   GDP + Mannosylfructose 6-phosphate => D-fructose-6-phosphate + GDP-mannose  (cytosol)

577. ATP:[protein]-L-tyrosine O-phosphotransferase (receptor-type) (rxn06181), EC 2.7.10.1, 2.7.10.2, 2.7.12.1, 2.7.12.2
   ATP + Protein tyrosine => ADP + Protein tyrosine phosphate  (cytosol)

578. Protein-tyrosine-phosphate phosphohydrolase (rxn06182), EC 3.1.3.48
   H2O + Protein tyrosine phosphate => Phosphate + H+ + Protein tyrosine  (cytosol)

579. Alditol:NAD+ 1-oxidoreductase (rxn06252), EC 1.1.1.21
   NADH + H+ + Aldose => NAD + Alditol  (cytosol)

580. Alditol:NADP+ 1-oxidoreductase (rxn06253), EC 1.1.1.21
   NADP + Alditol <=> NADPH + H+ + Aldose  (cytosol)

581. indolepyruvate ferredoxin oxidoreductase (hydroxyphenylpyvurate) (rxn10563)
   CoA + p-hydroxyphenylpyruvate + 2 ferredoxin (oxidized) 2[4Fe-4S] <=> CO2 + H+ + 4-Hydroxyphenylacetyl-CoA + 2 ferredoxin (reduced) 2[4Fe-4S]  (cytosol)

582. Ech Hydrogenase (rxn13768)
   ferredoxin (reduced) 2[4Fe-4S] <=> ferredoxin (oxidized) 2[4Fe-4S]  (cytosol)